# Acarbose and validamycin biosynthesis - Shigella boydii Sb227 (serotype 4)
KEGG pathway sbo00525
Organism: Shigella boydii Sb227 (serotype 4) (Prokaryotes > Bacteria > Enterobacteria > Shigella)
Projected from a reference pathway through KEGG orthologs, so not all of it need apply to this organism.
Class: Metabolism > Biosynthesis of other secondary metabolites

[Reactions]
  D-Glucose 1-phosphate => dTDP-glucose. dTTP + D-Glucose 1-phosphate <=> Diphosphate + dTDP-glucose (R02328, EC 2.7.7.24). Catalysed by glucose-1-phosphate thymidylyltransferase: rfbA (SBO_0866), rffH (SBO_3800).
  dTDP-glucose => dTDP-4-oxo-6-deoxy-D-glucose. dTDP-glucose <=> dTDP-4-oxo-6-deoxy-D-glucose + H2O (R06513, EC 4.2.1.46). Catalysed by dTDP-glucose 4,6-dehydratase: rfbB (SBO_0868), rffG (SBO_3799).
